De Novo Triacylglycerol Biosynthesis TG(18:0/20:0/20:2(11Z,14Z)) (SMP0032957, PW033859)

Organism: Homo sapiens
Category: Metabolic

Description:
A triglyceride (TG, triacylglycerol, TAG, or triacylglyceride) is an ester derived from glycerol and three fatty acids. Triglycerides are the main constituents of body fat in humans and other animals, as well as vegetable fat. They are also present in the blood to enable the bidirectional transference of adipose fat and blood glucose from the liver, and are a major component of human skin oils. (Wikipedia) De novo biosynthesis of triglycerides is also known as the phosphatidic acid pathway, and it is mainly associated with the liver and adipose tissue. All membrane-localized enzymes are coloured dark green in the image. First, dihydroxyacetone phosphate (or glycerone phosphate) from glycolysis is used by the cytosolic enzyme glycerol-3-phosphate dehydrogenase [NAD(+)] to synthesize sn-glycerol 3-phosphate. Second, the mitochondrial outer membrane enzyme glycerol-3-phosphate acyltransferase esterifies an acyl-group to the sn-1 position of sn-glycerol 3-phosphate to form 1-acyl-sn-glycerol 3-phosphate (lysophosphatidic acid or LPA). The next three steps are localized to the endoplasmic reticulum membrane. The enzyme 1-acyl-sn-glycerol-3-phosphate acyltransferase converts LPA into phosphatidic acid (1,2-diacyl-sn-glycerol 3-phosphate) by esterifying an acyl-group to the sn-2 position of the glycerol backbone. Next, magnesium-dependent phosphatidate phosphatase catalyzes the conversion of phosphatidic acid into diacylglycerol. Last, the enzyme diacylglycerol O-acyltransferase synthesizes triacylglycerol from diacylglycerol and a fatty acyl-CoA.

Proteins:
Glycerol-3-phosphate acyltransferase 1, mitochondrial (GPAM, Q9HCL2); Glycerol-3-phosphate dehydrogenase [NAD(+)], cytoplasmic (GPD1, P21695); 1-acyl-sn-glycerol-3-phosphate acyltransferase alpha (AGPAT1, Q99943); Diacylglycerol O-acyltransferase 1 (DGAT1, O75907); Phosphatidate phosphatase LPIN1 (LPIN1, Q14693)

Metabolites:
Coenzyme A; DG(18:0/20:0/0:0); Dihydroxyacetone phosphate; Eicosadienoyl-CoA; Eicosanoyl-CoA; Glycerol 3-phosphate; Hydrogen Ion; LPA(18:0/0:0); NAD; NADH; PA(18:0/20:0); Phosphate; Stearoyl-CoA; TG(18:0/20:0/20:2(11Z,14Z)); Water

Reactions:
1. NADH + Dihydroxyacetone phosphate + Hydrogen Ion => NAD + Glycerol 3-phosphate; catalyst: Glycerol-3-phosphate dehydrogenase [NAD(+)], cytoplasmic (GPD1)
2. Stearoyl-CoA + Glycerol 3-phosphate => Coenzyme A + LPA(18:0/0:0); catalyst: Glycerol-3-phosphate acyltransferase 1, mitochondrial (GPAM)
3. Eicosanoyl-CoA + LPA(18:0/0:0) => Coenzyme A + PA(18:0/20:0); catalyst: 1-acyl-sn-glycerol-3-phosphate acyltransferase alpha (AGPAT1)
4. PA(18:0/20:0) + Water => DG(18:0/20:0/0:0) + Phosphate; catalyst: Phosphatidate phosphatase LPIN1 (LPIN1)
5. Eicosadienoyl-CoA + DG(18:0/20:0/0:0) => TG(18:0/20:0/20:2(11Z,14Z)) + Coenzyme A; catalyst: Diacylglycerol O-acyltransferase 1 (DGAT1)

Linked pathways:
Glycolysis via Dihydroxyacetone phosphate

References:
PMID 18238778, PMID 21873652, PMID 16214399, PMID 8944226, PMID 24549054, PMID 7772607, PMID 14702039, PMID 17974005